Lactobacillus reuteri strain MM34-4A (Tjmoutinho/Lactobacillus): Valine, leucine and isoleucine degradation
Organism: Limosilactobacillus reuteri
6 reactions and 2 genes.
The model file names no subsystems; reactions are grouped by the subsystem or pathway that their identifiers have in BiGG, VMH, KEGG or MetaCyc, so a group may be only a fragment of its pathway.

1. (2S,3S)-3-hydroxy-2-methylbutanoyl-CoA:NAD+ oxidoreductase, EC 1.1.1.178, 1.1.1.35
   NAD + 2-methyl-3-hydroxy-butyryl-CoA ⇌ NADH + H+ + 2-Methylacetoacetyl-CoA  (cytosol)
   Genes: 1598_._290_._peg_._107 or 1598_._290_._peg_._107

2. acetyl-CoA:propanoyl-CoA 2-C-acetyltransferase, EC 2.3.1.16, 2.3.1.9
   Acetyl-CoA + Propionyl-CoA ⇌ CoA + 2-Methylacetoacetyl-CoA  (cytosol)
   Genes: 1598_._290_._peg_._709

3. L-Isoleucine:2-oxoglutarate aminotransferase, EC 2.6.1.42
   2-Oxoglutarate + L-Isoleucine → L-Glutamate + 3MOP  (cytosol)

4. (2S,3S)-3-Hydroxy-2-methylbutanoyl-CoA hydro-liase, EC 4.2.1.17
   2-methyl-3-hydroxy-butyryl-CoA → H2O + Tiglyl-CoA  (cytosol)

5. (S)-3-Hydroxy-3-methylglutaryl-CoA hydro-lyase (trans-3-methylglutaconyl-CoA-forming), EC 4.2.1.18
   HMG-CoA → H2O + 3-Methylglutaconyl-CoA  (cytosol)

6. 3-Methylcrotonoyl-CoA:carbon-dioxide ligase (ADP-forming), EC 6.4.1.4
   ADP + Phosphate + H+ + 3-Methylglutaconyl-CoA → ATP + H2CO3 + Dimethylacryloyl-CoA  (cytosol)

Genes: 1598_._290_._peg_._107, 1598_._290_._peg_._709